Cardiolipin Biosynthesis CL(a-13:0/a-13:0/i-24:0/i-24:0)[rac] (SMP0356482)

Organism: Homo sapiens
Category: Metabolite Pathway / Metabolic

Summary:
Cardiolipin (CL) is an important component of the inner mitochondrial membrane where it constitutes about 20% of the total lipid composition. It is essential for the optimal function of numerous enzymes that are involved in mitochondrial energy metabolism (Wikipedia). Cardiolipin biosynthesis occurs mainly in the mitochondria, but there also exists an alternative synthesis route for CDP-diacylglycerol that takes place in the endoplasmic reticulum. This second route may supplement this pathway. All membrane-localized enzymes are coloured dark green in the image. First, dihydroxyacetone phosphate (or glycerone phosphate) from glycolysis is used by the cytosolic enzyme glycerol-3-phosphate dehydrogenase [NAD(+)] to synthesize sn-glycerol 3-phosphate. Second, the mitochondrial outer membrane enzyme glycerol-3-phosphate acyltransferase esterifies an acyl-group to the sn-1 position of sn-glycerol 3-phosphate to form 1-acyl-sn-glycerol 3-phosphate (lysophosphatidic acid or LPA). Third, the enzyme 1-acyl-sn-glycerol-3-phosphate acyltransferase converts LPA into phosphatidic acid (PA or 1,2-diacyl-sn-glycerol 3-phosphate) by esterifying an acyl-group to the sn-2 position of the glycerol backbone. PA is then transferred to the inner mitochondrial membrane to continue cardiolipin synthesis. Fourth, magnesium-dependent phosphatidate cytidylyltransferase catalyzes the conversion of PA into CDP-diacylglycerol. Fifth, CDP-diacylglycerol--glycerol-3-phosphate 3-phosphatidyltransferase synthesizes phosphatidylglycerophosphate (PGP). Sixth, phosphatidylglycerophosphatase and protein-tyrosine phosphatase dephosphorylates PGP to form phosphatidylglycerol (PG). Last, cardiolipin synthase catalyzes the synthesis of cardiolipin by transferring a phosphatidyl group from a second CDP-diacylglycerol to PG. It requires a divalent metal cation cofactor.

Reactions among these elements:
1. Dihydroxyacetone phosphate + NADH => Glycerol 3-phosphate + NAD; enzyme: Glycerol-3-phosphate dehydrogenase [NAD(+)], cytoplasmic (GPD1)
2. Anteisotridecanoyl-CoA + Glycerol 3-phosphate => Coenzyme A + LysoPA(a-13:0/0:0); enzyme: Glycerol-3-phosphate acyltransferase (GPAM)
3. LysoPA(a-13:0/0:0) + Anteisotridecanoyl-CoA => PA(a-13:0/a-13:0) + Coenzyme A; enzyme: 1-Acyl-sn-glycerol-3-phosphate acyltransferase epsilon (AGPAT5)
4. Cytidine triphosphate + PA(a-13:0/a-13:0) => Pyrophosphate + CDP-DG(a-13:0/a-13:0); enzyme: Phosphatidate cytidylyltransferase 2 (CDS2)
5. CDP-DG(a-13:0/a-13:0) + Glycerol 3-phosphate => PGP(a-13:0/a-13:0) + Cytidine monophosphate; enzyme: CDP-diacylglycerol--glycerol-3-phosphate 3-phosphatidyltransferase, mitochondrial (PGS1)

Proteins:
Glycerol-3-phosphate dehydrogenase [NAD(+)], cytoplasmic (GPD1, P21695); 1-Acyl-sn-glycerol-3-phosphate acyltransferase epsilon (AGPAT5, Q9NUQ2); Phosphatidate cytidylyltransferase 2 (CDS2, O95674); CDP-diacylglycerol--glycerol-3-phosphate 3-phosphatidyltransferase, mitochondrial (PGS1, Q32NB8); Phosphatidylglycerophosphatase and protein-tyrosine phosphatase 1 (PTPMT1, Q8WUK0); Cardiolipin synthase (CRLS1, Q9UJA2); Glycerol-3-phosphate acyltransferase

Genes in the diagram:
GPAM

Metabolites:
Anteisotridecanoyl-CoA; CDP-DG(a-13:0/a-13:0); CDP-DG(i-24:0/i-24:0); Coenzyme A; Cytidine monophosphate; Cytidine triphosphate; Dihydroxyacetone phosphate; Glycerol 3-phosphate; Hydrogen Ion; LysoPA(a-13:0/0:0); NAD; NADH; PA(a-13:0/a-13:0); PG(16:0/16:0); PGP(a-13:0/a-13:0); Phosphate; Pyrophosphate; Water

References:
PMID 16678169, PMID 21173190, PMID 22409430, PMID 16460752, PMID 24549054, PMID 7772607, PMID 14702039, PMID 17974005